coenzyme A biosynthesis II (eukaryotic) in an organism that the file does not name
Subsystem of halo_metacycmodel_60 (Halo-GEM), a genome-scale metabolic model of an organism that the file does not name. It holds 3 reactions and 3 genes.

1. phosphopantothenoylcysteine decarboxylase;4'-phosphopantothenoylcysteine decarboxylase (P-PANTOCYSDECARB-RXN), EC 4.1.1.36
   H+ + (R)-4'-phosphopantothenoyl-L-cysteine -> CO2 + 4'-phosphopantetheine  (system)
   Genes: g2442

2. 4'-phosphopantetheine adenylyltransferase;pantetheine-phosphate adenylyltransferase;4'-phosphopantotheine adenylyltransferase (PANTEPADENYLYLTRAN-RXN), EC 2.7.7.3
   ATP + 4'-phosphopantetheine + H+ -> 3'-dephospho-CoA + diphosphate  (system)
   Genes: g1222

3. dephospho-CoA kinase (DEPHOSPHOCOAKIN-RXN), EC 2.7.1.24
   ATP + 3'-dephospho-CoA -> ADP + CoA + H+  (system)
   Genes: g0029